244362.0 (lanl/friendlyNets): ubiquinol-8 biosynthesis (eukaryotic)
Organism: Ruminococcus sp. YE71
3 reactions.
The model file names no subsystems; reactions are grouped by the subsystem or pathway that their identifiers have in BiGG, VMH, KEGG or MetaCyc, so a group may be only a fragment of its pathway.

reaction | equation | compartment | EC | gene rule | PMID
rxn25474_c0: RXN-9277 | NADPH + O2 + H+ + 3-Octaprenyl-4-hydroxybenzoate → 3,4-dihydroxy-5-all-trans-octaprenylbenzoate + H2O + NADP | cytosol | 1.14.13.- | - | -
rxn22114_c0: 3-octaprenyl-4,5-dihydroxybenzoate methyltransferase | S-Adenosyl-L-methionine + 3,4-dihydroxy-5-all-trans-octaprenylbenzoate → S-Adenosyl-homocysteine + H+ + 3-(3,7,11,15,19,23-octamethyltetracosa-2,6,10,14,18,22-hexaenyl) -4-hydroxy-5-methoxy-benzoic acid | cytosol | 2.1.1.114 | - | -
rxn25479_c0: RXN-9283 | 3-(3,7,11,15,19,23-octamethyltetracosa-2,6,10,14,18,22-hexaenyl) -4-hydroxy-5-methoxy-benzoic acid + H+ → CO2 + 2-Octaprenyl-6-methoxyphenol | cytosol | 4.1.1.- | - | -